One subsystem of Generic genome-scale metabolic model of Homo sapiens (QuantitativeBiology/ai-hackathon-humangem), a genome-scale metabolic model of Homo sapiens: 38 reactions and 9 genes.

reaction | equation | compartment | EC | gene rule | PMID
medium-chain acyl-CoA dehydrogenase (palmitoleoyl-CoA) | FAD + palmitoleoyl-CoA ⇌ FADH2 + trans,cis-hexadeca-2,9-dienoyl-CoA | peroxisome | 1.3.8.7, 1.3.8.8, 1.3.8.9, 1.3.3.6 | ACOX3 or ACOX1 | 1047780, 11135616, 8973539
enoyl-CoA hydratase (trans,cis-hexadeca-2,9-dienoyl-CoA) | H2O + trans,cis-hexadeca-2,9-dienoyl-CoA → (S)-3-hydroxypalmitoleoyl-CoA | peroxisome | 4.2.1.17 | HADHA and EHHADH and ECI1 and ECI2 | 9920399, 10407780, 9568246, 7923814
3-hydroxyacyl-CoA dehydrogenase ((S)-3-hydroxypalmitoleoyl-CoA) | (S)-3-hydroxypalmitoleoyl-CoA + NAD+ → 3-oxopalmitoleoyl-CoA + H+ + NADH | peroxisome | 1.1.1.35, 1.1.1.211 | ACAA1 and EHHADH and HSD17B4 | 7923814, 8319713, 11427448, 9920399
acetyl-CoA C-acyltransferase (3-oxopalmitoleoyl-CoA) | 3-oxopalmitoleoyl-CoA + CoA → (7Z)-tetradecenoyl-CoA + acetyl-CoA | peroxisome | 2.3.1.16 | ACAA1 and MYO5B | 7923814, 9920399, 9568246 Closed in the default model.
medium-chain acyl-CoA dehydrogenase ((7Z)-tetradecenoyl-CoA) | (7Z)-tetradecenoyl-CoA + FAD ⇌ FADH2 + trans,cis-myristo-2,7-dienoyl-CoA | peroxisome | 1.3.8.7, 1.3.8.8, 1.3.8.9, 1.3.3.6 | ACOX3 or ACOX1 | 1047780, 11135616, 8973539
enoyl-CoA hydratase (trans,cis-myristo-2,7-dienoyl-CoA) | H2O + trans,cis-myristo-2,7-dienoyl-CoA → cis-(3S)-hydroxytetradec-7-enoyl-CoA | peroxisome | 4.2.1.17 | HADHA and EHHADH and ECI1 and ECI2 | 9568246, 7923814, 9920399, 10407780
3-hydroxyacyl-CoA dehydrogenase (cis-(3S)-hydroxytetradec-7-enoyl-CoA) | cis-(3S)-hydroxytetradec-7-enoyl-CoA + NAD+ → 3-oxomyrist-7-enoyl-CoA + H+ + NADH | peroxisome | 1.1.1.35, 1.1.1.211 | ACAA1 and EHHADH and HSD17B4 | 8319713, 11427448, 9920399, 7923814
acetyl-CoA C-acyltransferase (3-oxomyrist-7-enoyl-CoA) | 3-oxomyrist-7-enoyl-CoA + CoA → (5Z)-dodecenoyl-CoA + acetyl-CoA | peroxisome | 2.3.1.16 | ACAA1 and MYO5B | 9920399, 9568246, 7923814 Closed in the default model.
Delta(3)-Delta(2)-enoyl-CoA isomerase ((2E)-dodecenoyl-CoA) | (2E)-dodecenoyl-CoA ⇌ (5Z)-dodecenoyl-CoA | peroxisome | 5.3.3.8 | HADHA and EHHADH and ECI1 and ECI2 | -
acyl-CoA oxidase (hexacosenoyl-CoA) | FAD + hexacosenoyl-CoA → FADH2 + trans,cis-2,17-hexacosadienoyl-CoA | peroxisome | 1.3.3.6 | ACOX3 or ACOX1 | -
enoyl-CoA hydratase (trans,cis-2,17-hexacosadienoyl-CoA) | H2O + trans,cis-2,17-hexacosadienoyl-CoA → 3(S)-hydroxy-hexacosenoyl-CoA | peroxisome | 4.2.1.17 | HADHA and EHHADH and ECI1 and ECI2 | -
3-hydroxyacyl-CoA dehydrogenase (3(S)-hydroxy-hexacosenoyl-CoA) | 3(S)-hydroxy-hexacosenoyl-CoA + NAD+ → 3-oxo-hexacosenoyl-CoA + H+ + NADH | peroxisome | 1.1.1.35, 1.1.1.211 | ACAA1 and EHHADH and HSD17B4 | -
acetyl-CoA C-acyltransferase (3-oxo-hexacosenoyl-CoA) | 3-oxo-hexacosenoyl-CoA + CoA → (15Z)-tetracosenoyl-CoA + acetyl-CoA | peroxisome | 2.3.1.16 | ACAA1 and MYO5B | - Closed in the default model.
acyl-CoA oxidase ((15Z)-tetracosenoyl-CoA) | (15Z)-tetracosenoyl-CoA + FAD → FADH2 + trans,cis-2,15-tetracosadienoyl-CoA | peroxisome | 1.3.3.6 | ACOX3 or ACOX1 | -
enoyl-CoA hydratase (trans,cis-2,15-tetracosadienoyl-CoA) | H2O + trans,cis-2,15-tetracosadienoyl-CoA → 3(S)-hydroxy-cis-15-tetracosaenoyl-CoA | peroxisome | 4.2.1.17 | HADHA and EHHADH and ECI1 and ECI2 | -
3-hydroxyacyl-CoA dehydrogenase (3(S)-hydroxy-cis-15-tetracosaenoyl-CoA) | 3(S)-hydroxy-cis-15-tetracosaenoyl-CoA + NAD+ → 3-oxo-cis-15-tetracosaenoyl-CoA + H+ + NADH | peroxisome | 1.1.1.35, 1.1.1.211 | ACAA1 and EHHADH and HSD17B4 | -
acetyl-CoA C-acyltransferase (3-oxo-cis-15-tetracosaenoyl-CoA) | 3-oxo-cis-15-tetracosaenoyl-CoA + CoA → (13Z)-docosenoyl-CoA + acetyl-CoA | peroxisome | 2.3.1.16 | ACAA1 and MYO5B | - Closed in the default model.
acyl-CoA oxidase ((13Z)-docosenoyl-CoA) | (13Z)-docosenoyl-CoA + FAD → FADH2 + trans,cis-2,13-docosadienoyl-CoA | peroxisome | 1.3.3.6 | ACOX3 or ACOX1 | -
enoyl-CoA hydratase (trans,cis-2,13-docosadienoyl-CoA) | H2O + trans,cis-2,13-docosadienoyl-CoA → 3(S)-hydroxy-13-cis-docosenoyl-CoA | peroxisome | 4.2.1.17 | HADHA and EHHADH and ECI1 and ECI2 | -
3-hydroxyacyl-CoA dehydrogenase (3(S)-hydroxy-13-cis-docosenoyl-CoA) | 3(S)-hydroxy-13-cis-docosenoyl-CoA + NAD+ → 3-oxo-13cis-docosenoyl-CoA + H+ + NADH | peroxisome | 1.1.1.35, 1.1.1.211 | ACAA1 and EHHADH and HSD17B4 | -
acetyl-CoA C-acyltransferase (3-oxo-13cis-docosenoyl-CoA) | 3-oxo-13cis-docosenoyl-CoA + CoA → (11Z)-eicosenoyl-CoA + acetyl-CoA | peroxisome | 2.3.1.16 | ACAA1 and MYO5B | - Closed in the default model.
acyl-CoA oxidase ((11Z)-eicosenoyl-CoA) | (11Z)-eicosenoyl-CoA + FAD → FADH2 + trans,cis-2,11-eicosadienoyl-CoA | peroxisome | 1.3.3.6 | ACOX3 or ACOX1 | -
enoyl-CoA hydratase (trans,cis-2,11-eicosadienoyl-CoA) | H2O + trans,cis-2,11-eicosadienoyl-CoA → 3(S)-hydroxy-11-cis-eicosenoyl-CoA | peroxisome | 4.2.1.17 | HADHA and EHHADH and ECI1 and ECI2 | -
3-hydroxyacyl-CoA dehydrogenase (3(S)-hydroxy-11-cis-eicosenoyl-CoA) | 3(S)-hydroxy-11-cis-eicosenoyl-CoA + NAD+ → 3-oxo-11-cis-eicosenoyl-CoA + H+ + NADH | peroxisome | 1.1.1.35, 1.1.1.211 | ACAA1 and EHHADH and HSD17B4 | -
acetyl-CoA C-acyltransferase (3-oxo-11-cis-eicosenoyl-CoA) | 3-oxo-11-cis-eicosenoyl-CoA + CoA → acetyl-CoA + oleoyl-CoA | peroxisome | 2.3.1.16 | ACAA1 and MYO5B | - Closed in the default model.
acyl-CoA oxidase (oleoyl-CoA) | FAD + oleoyl-CoA → FADH2 + trans,cis-octadeca-2,9-dienoyl-CoA | peroxisome | 1.3.3.6 | ACOX3 or ACOX1 | -
enoyl-CoA hydratase (trans,cis-octadeca-2,9-dienoyl-CoA) | H2O + trans,cis-octadeca-2,9-dienoyl-CoA → (S)-3-hydroxyoleyleoyl-CoA | peroxisome | 4.2.1.17 | HADHA and EHHADH and ECI1 and ECI2 | -
3-hydroxyacyl-CoA dehydrogenase ((S)-3-hydroxyoleyleoyl-CoA) | (S)-3-hydroxyoleyleoyl-CoA + NAD+ → 3-oxooleoyl-CoA + H+ + NADH | peroxisome | 1.1.1.35, 1.1.1.211 | ACAA1 and EHHADH and HSD17B4 | -
acetyl-CoA C-acyltransferase (3-oxooleoyl-CoA) | 3-oxooleoyl-CoA + CoA → 7-hexadecenoyl-CoA + acetyl-CoA | peroxisome | 2.3.1.16 | ACAA1 and MYO5B | - Closed in the default model.
acyl-CoA oxidase (7-hexadecenoyl-CoA) | 7-hexadecenoyl-CoA + FAD → FADH2 + trans,cis-hexadeca-2,7-dienoyl-CoA | peroxisome | 1.3.3.6 | ACOX3 or ACOX1 | 1047780, 8973539, 11135616
enoyl-CoA hydratase (trans,cis-hexadeca-2,7-dienoyl-CoA) | H2O + trans,cis-hexadeca-2,7-dienoyl-CoA → (S)-3-hydroxy-7-hexadecenoyl-CoA | peroxisome | 4.2.1.17 | HADHA and EHHADH and ECI1 and ECI2 | 9920399, 10407780, 9568246, 7923814
3-hydroxyacyl-CoA dehydrogenase ((S)-3-hydroxy-7-hexadecenoyl-CoA) | (S)-3-hydroxy-7-hexadecenoyl-CoA + NAD+ → 3-oxo-7-hexadecenoyl-CoA + H+ + NADH | peroxisome | 1.1.1.35, 1.1.1.211 | ACAA1 and EHHADH and HSD17B4 | 7923814, 8319713, 11427448, 9920399
acetyl-CoA C-acyltransferase (3-oxo-7-hexadecenoyl-CoA) | 3-oxo-7-hexadecenoyl-CoA + CoA → 5-tetradecenoyl-CoA + acetyl-CoA | peroxisome | 2.3.1.16 | ACAA1 and MYO5B | 7923814, 9920399, 9568246 Closed in the default model.
acyl-CoA oxidase (5-tetradecenoyl-CoA) | 5-tetradecenoyl-CoA + FAD → FADH2 + trans,cis-myristo-2,5-dienoyl-CoA | peroxisome | 1.3.3.6 | ACOX3 or ACOX1 | 1047780, 8973539, 11135616
enoyl-CoA hydratase (trans,cis-myristo-2,5-dienoyl-CoA) | H2O + trans,cis-myristo-2,5-dienoyl-CoA → cis-(3S)-hydroxytetradec-5-enoyl-CoA | peroxisome | 4.2.1.17 | HADHA and EHHADH and ECI1 and ECI2 | 9568246, 7923814, 9920399, 10407780
3-hydroxyacyl-CoA dehydrogenase (cis-(3S)-hydroxytetradec-5-enoyl-CoA) | cis-(3S)-hydroxytetradec-5-enoyl-CoA + NAD+ → 3-oxomyrist-5-enoyl-CoA + H+ + NADH | peroxisome | 1.1.1.35, 1.1.1.211 | ACAA1 and EHHADH and HSD17B4 | 8319713, 11427448, 9920399, 7923814
acetyl-CoA C-acyltransferase (3-oxomyrist-5-enoyl-CoA) | 3-oxomyrist-5-enoyl-CoA + CoA → (3Z)-dodecenoyl-CoA + acetyl-CoA | peroxisome | 2.3.1.16 | ACAA1 and MYO5B | 9920399, 9568246, 7923814 Closed in the default model.
3-cis-Dodecenoyl-CoA delta3-cis-delta2-trans-isomerase | (2E)-dodecenoyl-CoA ⇌ (3Z)-dodecenoyl-CoA | peroxisome | 5.3.3.8 | HADHA and EHHADH and ECI1 and ECI2 | 8486162

Genes: ACOX3, ACOX1, HADHA, EHHADH, ECI1, ECI2, ACAA1, HSD17B4, MYO5B

Subsystem: Beta oxidation of unsaturated fatty acids (n-9) (peroxisomal)